1262889.0 (lanl/friendlyNets): Glycerophospholipid metabolism
Organism: Eubacterium sp. CAG:38
5 reactions and 2 genes.
The model file names no subsystems; reactions are grouped by the subsystem or pathway that their identifiers have in BiGG, VMH, KEGG or MetaCyc, so a group may be only a fragment of its pathway.

reaction | equation | compartment | EC | gene rule | PMID
rxn00758_c0: sn-Glycero-3-phosphocholine glycerophosphohydrolase | Glycerophosphocholine + H2O -> Choline + H+ + Glycerol-3-phosphate | cytosol | 3.1.4.2, 3.1.4.46 | CDE35122.1 | -
rxn00612_c0: sn-Glycerol-3-phosphate:NADP+ 2-oxidoreductase | NADP + Glycerol-3-phosphate <-> NADPH + H+ + Glycerone-phosphate | cytosol | 1.1.1.94 | CDE36586.1 | -
rxn00611_c0: sn-Glycerol-3-phosphate:NAD+ 2-oxidoreductase | NAD + Glycerol-3-phosphate <-> NADH + H+ + Glycerone-phosphate | cytosol | 1.1.1.8, 1.1.1.94 | CDE36586.1 | -
rxn00620_c0: CDPglycerol phosphoglycerohydrolase | CMP + 2 H+ + Glycerol-3-phosphate -> H2O + CDPglycerol | cytosol | 3.6.1.16 | - | -
rxn01073_c0: sn-Glycero-3-phosphoethanolamine glycerophosphohydrolase | H2O + Glycerophosphoethanolamine -> Aminoethanol + H+ + Glycerol-3-phosphate | cytosol | 3.1.4.2, 3.1.4.46 | CDE35122.1 | -

Genes: CDE36586.1, CDE35122.1